AGORA2 Staphylococcus epidermidis VCU109: Sulfur metabolism
Organism: Staphylococcus epidermidis VCU109
8 reactions and 15 genes.

reaction | equation | compartment | EC | gene rule | PMID
ACOASL: S-Alkyl-L-cysteine S-oxide alkyl-sulfenate-lyase | S-Alkyl-L-cysteine S-oxide <-> 2-aminoacrylic acid + Alkyl sulfenate | cytosol | - | SEVCU107_RS08940 or WP_002455910.1 | -
APSRmq: Adenosine phosphosulfate reductase (Menaquinol) | Menaquinol 8 + Phosphoadenosine phosphosulfate -> 2 H+ + Menaquinone 8 + adenosine 3,5-bismonophosphate(4-) + Sulfite | cytosol | 1.8.4.8 | 904330.3.360_12.peg | -
SULRi: sulfite reductase (NADPH2) | 5 H+ + 3 NADPH + Sulfite -> 3 H2O + Hydrogen sulfide + 3 NADP+ | cytosol | 1.8.1.2 | 904330.3.358_14.peg or 904330.3.359_15.peg | -
TSULST: Thiosulfate thiol sulfurtransferase | 2 Reduced glutathione + thiosulfate(2-) <-> Oxidized glutathione + Hydrogen sulfide + Sulfite | cytosol | - | SEVCU107_RS11045 or WP_002438997.1 or EQW00_RS06155 [WP_001830848.1] | -
H2O2OR: thiol-containing-reductant:hydroperoxide oxidoreductase | 2 Aryl thiol + Hydroperoxide <-> H2O + alcohol + Oxidized thiol-containing reductant (R-S-S-R) | cytosol | - | bcp [WP_001830449.1] | -
MPTGPH: S-Methyl-3-phospho-1-thio-D-glycerate phosphohydrolase | H2O + S-Methyl-3-phospho-1-thio-D-glycerate <-> H+ + S-Methyl-1-thio-D-glycerate + phosphate | cytosol | - | SEVCU107_RS00175 | -
PAAMOR: AMP,sulfite:thioredoxin-disulfide oxidoreductase(adenosine-5-phosphosulfate-forming) | H2O + Phosphoadenosine phosphosulfate + Reduced thioredoxin -> AMP + 2 H+ + phosphate + Sulfite + Oxidized thioredoxin | cytosol | 1.8.4.10 | SEVCU107_RS09315 and SEVCU107_RS09315 | -
TRDRr: Thioredoxin reductase (EC 1.8.1.9) | H+ + NADPH + Oxidized thioredoxin <-> NADP+ + Reduced thioredoxin | cytosol | 1.8.1.9 | SEVCU107_RS05640 or trxB [WP_002438914.1] or SEVCU107_RS03395 or ypdA [WP_001831121.1] | -